Gut microbiome atlas model msp_0232: Selenocompound metabolism
Organism: Dorea sp. CAG:317 (metagenomic species pangenome msp_0232)
7 reactions.
The model file names no subsystems; reactions are grouped by the subsystem or pathway that their identifiers have in BiGG, VMH, KEGG or MetaCyc, so a group may be only a fragment of its pathway.

1. Selenomethionine methanethiol-lyase (deaminating), EC 4.4.1.11
   H2O + Selenomethionine <-> NH3 + 2-Oxobutyrate + Methaneselenol  (cytosol)

2. O-Succinyl-L-homoserine succinate-lyase (adding cysteine), EC 2.5.1.48
   Selenocysteine + O-Succinylhomoserine <-> Succinate + H+ + Selenocystathionine  (cytosol)

3. Selenocystathionine L-homocysteine-lyase (deaminating), EC 4.4.1.8
   H2O + Selenocystathionine -> NH3 + Pyruvate + Selenohomocysteine  (cytosol)

4. O-Phosphorylhomoserine succinate-lyase (adding cysteine), EC 2.5.1.48
   Selenocysteine + O-Phosphorylhomoserine <-> Phosphate + H+ + Selenocystathionine  (cytosol)

5. Hydrogen selenide:NADP+ oxidoreductase, EC 1.8.1.-
   3 NADPH + 3 H+ + Selenite -> 3 H2O + 3 NADP + Selenide  (cytosol)

6. ATP:selenide, water phosphotransferase, EC 2.7.9.3
   H2O + ATP + Selenide <-> Phosphate + AMP + 2 H+ + Selenophosphate  (cytosol)

7. selenocysteine synthase, EC 2.9.1.1
   2 H+ + Selenophosphate + L-Seryl-tRNA(Sec) <-> Phosphate + L-Selenocysteinyl-tRNA(Sec)  (cytosol)